One subsystem of AGORA2 Staphylococcus epidermidis NIHLM061, a genome-scale metabolic model of Staphylococcus epidermidis NIHLM061, version 2.01: 4 reactions and 4 genes.

1. Adenine Phosphoribosyltransferase, EC 2.4.2.7, 2.4.2.8
   Adenine + 5-Phospho-alpha-D-ribose 1-diphosphate -> AMP + Diphosphate  (cytosol)
   Genes: HMPREF9990_RS09435

2. Guanine Phosphoribosyltransferase, EC 2.4.2.22, 2.4.2.7, 2.4.2.8
   Guanine + 5-Phospho-alpha-D-ribose 1-diphosphate -> GMP + Diphosphate  (cytosol)
   Genes: HMPREF9990_RS10795

3. Hypoxanthine Phosphoribosyltransferase (Hypoxanthine), EC 2.4.2.8
   Hypoxanthine + 5-Phospho-alpha-D-ribose 1-diphosphate -> IMP + Diphosphate  (cytosol)
   Genes: HMPREF9990_RS10795

4. uracil phosphoribosyltransferase, EC 2.4.2.9
   5-Phospho-alpha-D-ribose 1-diphosphate + uracil -> Diphosphate + UMP  (cytosol)
   Genes: HMPREF9990_RS07350 and (HMPREF9990_RS07350 or HMPREF9990_RS11130)

Genes: HMPREF9990_RS09435, HMPREF9990_RS10795, HMPREF9990_RS07350, HMPREF9990_RS11130

Subsystem: Nucleotide salvage pathway